Limonene and pinene degradation in Cylindrospermopsis raciborskii
Subsystem of Cylindrospermopsis_raciborskii_CS-505_net_KBase_model (jackmeersman/ComputationalBiologyResearch), a genome-scale metabolic model of Cylindrospermopsis raciborskii. It holds 3 reactions and 3 genes.
The model file names no subsystems; reactions are grouped by the subsystem or pathway that their identifiers have in BiGG, VMH, KEGG or MetaCyc, so a group may be only a fragment of its pathway.

1. trans-2-Methyl-5-isopropylhexa-2,5-dienal dehydrogenase (rxn04271_c0), EC 1.2.1.-
   H2O + NAD + trans-2-Methyl-5-isopropylhexa-2,5-dienal ⇌ NADH + 2 H+ + trans-2-Methyl-5-isopropylhexa-2,5-dienoic acid  (cytosol_0)
   Genes: kb|g.2127.peg.1521

2. cis-2-Methyl-5-isopropylhexa-2,5-dienal dehydrogenase (rxn04270_c0), EC 1.2.1.-
   H2O + NAD + cis-2-Methyl-5-isopropylhexa-2,5-dienal ⇌ NADH + 2 H+ + cis-2-Methyl-5-isopropylhexa-2,5-dienoic acid  (cytosol_0)
   Genes: kb|g.2127.peg.1521

3. rxn04238 (rxn04238_c0), EC 3.7.1.-
   H2O + 4-Isopropenyl-2-oxy-cyclohexanecarboxyl-CoA ⇌ H+ + 3-Isopropenylpimelyl-CoA  (cytosol_0)
   Genes: kb|g.2127.peg.1591 or kb|g.2127.peg.2730